Citric acid cycle in Bacteroides xylanisolvens CL03T12C04
Subsystem of AGORA2 Bacteroides xylanisolvens CL03T12C04, a genome-scale metabolic model of Bacteroides xylanisolvens CL03T12C04, version 2.01. It holds 17 reactions and 22 genes.

reaction | equation | compartment | EC | gene rule | PMID
aconitase (half-reaction A, Citrate hydro-lyase) | Citrate <=> cis-Aconitate + Water | cytosol | 4.2.1.3 | unknown gene and (HMPREF1074_RS06500 or WP_008024798.1) | -
aconitase (half-reaction B, Isocitrate hydro-lyase) | cis-Aconitate + Water <=> Isocitrate | cytosol | 4.2.1.3 | unknown gene and (HMPREF1074_RS06500 or WP_008024798.1) | -
Isocitrate Dehydrogenase (NADP) | Isocitrate + Nicotinamide adenine dinucleotide phosphate => 2-Oxoglutarate + Carbon dioxide + Nicotinamide adenine dinucleotide phosphate - reduced | cytosol | 1.1.1.42 | 997892.3.3488_7.peg | -
2-oxoglutarate synthase (rev) | Carbon dioxide + Reduced ferredoxin + Succinyl-CoA <=> 2-Oxoglutarate + Coenzyme A + Oxidized ferredoxin + proton | cytosol | 1.2.7.3 | 997892.3.1179_17.peg or 997892.3.1180_15.peg or 997892.3.1182_14.peg or 997892.3.2366_14.peg or 997892.3.2367_15.peg | -
Oxaloacetate synthase, reversible | Citrate + Coenzyme A + proton <=> Acetyl-CoA + Water + Oxaloacetate | cytosol | 2.3.3.1, 2.3.3.3, 4.1.3.7 | 997892.3.3487.peg | -
Malate Dehydrogenase | L-malate + Nicotinamide adenine dinucleotide <=> proton + Nicotinamide adenine dinucleotide - reduced + Oxaloacetate | cytosol | 1.1.1.299, 1.1.1.37 | 997892.3.4516_38.peg or 997892.3.83_38.peg | -
ITP oxaloacetate carboxy lyase adding ITP phosphoenolpyruvate forming, irreversible | ITP(3-) + Oxaloacetate => Carbon dioxide + IDP(3-) + Phosphoenolpyruvate | cytosol | - | HMPREF1074_RS04095 or coaBC | -
phosphoenolpyruvate carboxykinase | ATP + Oxaloacetate <=> ADP + Carbon dioxide + Phosphoenolpyruvate | cytosol | 4.1.1.49 | - | -
succinate dehyrdogenase | Flavin adenine dinucleotide reduced + Ubiquinone-8 <=> Flavin adenine dinucleotide oxidized + Ubiquinol-8 | cytosol | 1.3.99.1 | HMPREF1074_RS11290 and HMPREF1074_RS11295 | -
fumarate reductase | Fumarate + Menaquinol 8 => Menaquinone 8 + Succinate | cytosol | 1.3.99.1 | 997892.3.2478_25_32.peg or 997892.3.2479_22.peg or 997892.3.2480_23.peg | -
succinate dehydrogenase (irreversible) (menaquinone8) | Menaquinone 8 + Succinate => Fumarate + Menaquinol 8 | cytosol | - | 997892.3.2478_25_32.peg | -
fumarate reductase | 2-Demethylmenaquinol 8 + Fumarate => 2-Demethylmenaquinone 8 + Succinate | cytosol | 1.3.99.1 | 997892.3.2478_25_32.peg or 997892.3.2479_22.peg or 997892.3.2480_23.peg | -
succinate dehydrogenase | Flavin adenine dinucleotide oxidized + Succinate <=> Flavin adenine dinucleotide reduced + Fumarate | cytosol | 1.3.5.2 | - | -
fumarate reductase | Fumarate + Ubiquinol-8 => Ubiquinone-8 + Succinate | cytosol | 1.3.99.1 | - | -
succinate dehydrogenase (irreversible) | Ubiquinone-8 + Succinate => Fumarate + Ubiquinol-8 | cytosol | 1.3.5.2 | 997892.3.2478_25_32.peg | -
Fumarase | Fumarate + Water <=> L-malate | cytosol | 4.2.1.2 | 997892.3.2259_36.peg or 997892.3.3762_34.peg | -
succinyl-CoA synthetase (ADP-forming) | ATP + Coenzyme A + Succinate <=> ADP + hydrogenphosphate + Succinyl-CoA | cytosol | 6.2.1.5 | 997892.3.1796_21.peg or 997892.3.1797_20.peg | -